AGORA2 Staphylococcus aureus M0252: Pyrimidine catabolism
Organism: Staphylococcus aureus M0252
10 reactions and 4 genes.

- dCMP + H2O + H+ <-> dUMP + Ammonium in the cytosol. DCMP Deaminase (EC 3.5.4.12), encoded by SY9_RS16465. Rhea 22927; KEGG R01663; MetaNetX MNXR97185.
- dUMP + H2O -> Deoxyuridine + phosphate in the cytosol. 5-Nucleotidase (dUMP) (EC 3.1.3.5, 3.1.3.89), encoded by SY9_RS08965. Rhea 29358; KEGG R02102; MetaNetX MNXR102028.
- H2O + UMP -> phosphate + Uridine in the cytosol. 5-Nucleotidase (UMP) (EC 3.1.3.5), encoded by SY9_RS08965. Rhea 29362; KEGG R00963; MetaNetX MNXR102032.
- phosphate + Uridine <-> alpha-D-Ribose 1-phosphate + uracil in the cytosol. Pyrimidine-Nucleoside Phosphorylase (Uracil) (EC 2.4.2.2, 2.4.2.3), encoded by SY9_RS06010. Rhea 24391; KEGG R01876; MetaNetX MNXR103377.
- cytosine + alpha-D-Ribose 1-phosphate <-> Cytidine + phosphate in the cytosol. pyrimidine nucleoside phosphorylase cytosine (EC 2.4.2.2), encoded by SY9_RS06010. MetaNetX MNXR4547.
- Cytidine + H2O + H+ -> Ammonium + Uridine in the cytosol. Cytidine Deaminase (EC 3.5.4.5), encoded by SY9_RS16365. Rhea 16072; KEGG R01878; MetaNetX MNXR97039.
- dCMP + H2O -> Deoxycytidine + phosphate in the cytosol. 5-Nucleotidase (dCMP) (EC 3.1.3.5, 3.1.3.89), encoded by SY9_RS08965. Rhea 29366; KEGG R01664; MetaNetX MNXR102033.
- Deoxycytidine + H2O + H+ -> Deoxyuridine + Ammonium in the cytosol. Deoxycytidine Deaminase (EC 3.5.4.5), encoded by SY9_RS16365. Rhea 13436; KEGG R02485; MetaNetX MNXR97207.
- CMP + H2O -> Cytidine + phosphate in the cytosol. 5-Nucleotidase (CMP) (EC 3.1.3.5, 3.1.3.91), encoded by SY9_RS08965. Rhea 29370; KEGG R00511; MetaNetX MNXR102034.
- dTMP + H2O -> phosphate + Thymidine in the cytosol. 5-Nucleotidase (dTMP) (EC 3.1.3.35, 3.1.3.5, 3.1.3.89), encoded by SY9_RS08965. Rhea 11083; KEGG R01569; MetaNetX MNXR102035.